Glycolysis / Gluconeogenesis in an organism or community that the file does not name
Subsystem of 262_or_mb1_mdr_rdr_dp_mb2_lib_bz_fix (JorgeAEP/JorgeEspejel_MasterThesis), a genome-scale metabolic model of an organism or community that the file does not name. It holds 19 reactions and 26 genes.
The model file names no subsystems; reactions are grouped by the subsystem or pathway that their identifiers have in BiGG, VMH, KEGG or MetaCyc, so a group may be only a fragment of its pathway.

reaction | equation | compartment | EC | gene rule | PMID
6-phospho-beta-glucosidase | H2O + Salicin 6-phosphate <=> 2-(Hydroxymethyl)phenol + D-Glucose 6-phosphate | cytosol | 3.2.1.86 | - | -
Glucose-6-phosphate phosphatase | D-Glucose 6-phosphate + H2O => D-Glucose + Phosphate | cytosol | 3.1.3.58, 3.1.3.9 | HEJEAJ_03062 | -
Hexokinase (D-glucose:ATP) | ATP + D-Glucose => ADP + D-Glucose 6-phosphate + H+ | cytosol | 2.7.1.1, 2.7.1.2 | HEJEAJ_00094 or HEJEAJ_01724 | -
Glucose-6-phosphate isomerase | D-Glucose 6-phosphate <=> D-Fructose 6-phosphate | cytosol | 5.3.1.9 | HEJEAJ_01957 | -
Glucose 6 phosphate isomerase | Beta D glucose 6 phosphate <=> D-Fructose 6-phosphate | cytosol | 5.3.1.9 | HEJEAJ_01957 | -
Phosphofructokinase | ATP + D-Fructose 6-phosphate => ADP + D-Fructose 1,6-bisphosphate + H+ | cytosol | 2.7.1.11 | HEJEAJ_02732 | -
Fructose-bisphosphate aldolase | D-Fructose 1,6-bisphosphate <=> Dihydroxyacetone phosphate + Glyceraldehyde 3-phosphate | cytosol | 4.1.2.13 | HEJEAJ_02643 | -
Triose-phosphate isomerase | Dihydroxyacetone phosphate <=> Glyceraldehyde 3-phosphate | cytosol | 5.3.1.1 | HEJEAJ_01907 | -
Glyceraldehyde-3-phosphate dehydrogenase | Glyceraldehyde 3-phosphate + NAD+ + Phosphate <=> 3-Phospho-D-glyceroyl phosphate + H+ + NADH | cytosol | 1.2.1.12, 1.2.1.59 | HEJEAJ_02649 or HEJEAJ_03580 | -
Phosphoglycerate kinase | 3-Phospho-D-glycerate + ATP <=> 3-Phospho-D-glyceroyl phosphate + ADP | cytosol | 2.7.2.3 | HEJEAJ_02646 | -
Fructose-bisphosphatase | D-Fructose 1,6-bisphosphate + H2O => D-Fructose 6-phosphate + Phosphate | cytosol | 3.1.3.11 | HEJEAJ_03339 | -
Enolase | D-Glycerate 2-phosphate <=> H2O + Phosphoenolpyruvate | cytosol | 4.2.1.11 | HEJEAJ_02089 | -
Pyruvate kinase | ADP + H+ + Phosphoenolpyruvate => ATP + Pyruvate | cytosol | 2.7.1.40 | HEJEAJ_01010 or HEJEAJ_02644 | -
Pyruvate dehydrogenase | CoA + NAD+ + Pyruvate => Acetyl-CoA + CO2 + NADH | cytosol | 1.2.1.51, 1.2.4.1, 1.8.1.4, 2.3.1.12 | HEJEAJ_00281 or HEJEAJ_01788 or HEJEAJ_03617 or (HEJEAJ_00279 and HEJEAJ_00281) or (HEJEAJ_01290 and HEJEAJ_03617) or (HEJEAJ_03047 and HEJEAJ_03048) | -
Phosphoenolpyruvate synthase | ATP + H2O + Pyruvate => AMP + 2 H+ + Phosphoenolpyruvate + Phosphate | cytosol | 2.7.9.2 | HEJEAJ_01509 | -
Glucose-1-phosphatase | D-Glucose 1-phosphate + H2O => D-Glucose + Phosphate | cytosol | 3.1.3.10 | HEJEAJ_03062 | -
Glucose-1-phosphate adenylyltransferase | ATP + D-Glucose 1-phosphate + H+ => ADPglucose + Diphosphate | cytosol | 2.7.7.27 | HEJEAJ_01537 | -
Phosphoenolpyruvate carboxykinase (GTP) | GTP + Oxaloacetate => CO2 + GDP + Phosphoenolpyruvate | cytosol | 4.1.1.32 | HEJEAJ_00473 | -
Phosphoglycerate mutase | D-Glycerate 2-phosphate <=> 3-Phospho-D-glycerate | cytosol | 5.4.2.1, 5.4.2.11, 5.4.2.12 | HEJEAJ_02228 or HEJEAJ_03510 | -

Genes: HEJEAJ_02089, HEJEAJ_02643, HEJEAJ_03339, HEJEAJ_03062, HEJEAJ_01957, HEJEAJ_02649, HEJEAJ_03580, HEJEAJ_01537, HEJEAJ_00094, HEJEAJ_01724, HEJEAJ_00281, HEJEAJ_01788, HEJEAJ_03617, HEJEAJ_00279, HEJEAJ_01290, HEJEAJ_03047, HEJEAJ_03048, HEJEAJ_00473, HEJEAJ_02732, HEJEAJ_02646, HEJEAJ_02228, HEJEAJ_03510, HEJEAJ_01509, HEJEAJ_01010, HEJEAJ_02644, HEJEAJ_01907